GCA_900475675.1 (dienerlab/2026_strain_course): TCA cycle VII (acetate-producers)
Organism: an organism or community that the file does not name
15 reactions and 3 genes.

- H2O + Acetyl-CoA + Oxaloacetate => H+ + CoA + Citrate in the cytosol. acetyl-CoA:oxaloacetate C-acetyltransferase (thioester-hydrolysing) (EC 2.3.3.3, 2.3.3.16, 2.3.3.1), encoded by LS483403_1_540.
- Citrate <=> Isocitrate in the cytosol. citrate hydroxymutase (EC 4.2.1.3), encoded by LS483403_1_539.
- NADP + Isocitrate => CO2 + NADPH + 2-Oxoglutarate in the cytosol. Isocitrate:NADP+ oxidoreductase (decarboxylating) (EC 1.1.1.42), encoded by LS483403_1_541.
- NADP + Isocitrate <=> H+ + NADPH + Oxalosuccinate in the cytosol. Isocitrate:NADP+ oxidoreductase (decarboxylating) (EC 1.1.1.42), encoded by LS483403_1_541.
- H+ + Oxalosuccinate => CO2 + 2-Oxoglutarate in the cytosol. oxalosuccinate carboxy-lyase (2-oxoglutarate-forming) (EC 1.1.1.42), encoded by LS483403_1_541.
- NADP + D-threo-Isocitric acid <=> H+ + NADPH + Oxalosuccinate in the cytosol. Isocitrate:NADP+ oxidoreductase (EC 1.1.1.42), encoded by LS483403_1_541.
- NADP + D-erythro-Isocitric acid <=> H+ + NADPH + Oxalosuccinate in the cytosol. Isocitrate:NADP+ oxidoreductase (EC 1.1.1.42), encoded by LS483403_1_541.
- Isocitrate <=> H2O + cis-Aconitate in the cytosol. isocitrate hydro-lyase (cis-aconitate-forming) (EC 4.2.1.3), encoded by LS483403_1_539.
- Citrate <=> H2O + cis-Aconitate in the cytosol. citrate hydro-lyase (cis-aconitate-forming) (EC 4.2.1.3), encoded by LS483403_1_539.
- D-threo-Isocitric acid <=> H2O + cis-Aconitate in the cytosol. isocitrate hydro-lyase (cis-aconitate-forming) (EC 4.2.1.3), encoded by LS483403_1_539.
- D-erythro-Isocitric acid <=> H2O + cis-Aconitate in the cytosol. isocitrate hydro-lyase (cis-aconitate-forming) (EC 4.2.1.3), encoded by LS483403_1_539.
- Citrate <=> D-threo-Isocitric acid in the cytosol. citrate hydroxymutase (EC 4.2.1.3), encoded by LS483403_1_539.
- NADP + D-threo-Isocitric acid => CO2 + NADPH + 2-Oxoglutarate in the cytosol. Isocitrate:NADP+ oxidoreductase (decarboxylating) (EC 1.1.1.42), encoded by LS483403_1_541.
- Citrate <=> D-erythro-Isocitric acid in the cytosol. citrate hydroxymutase (EC 4.2.1.3), encoded by LS483403_1_539.
- NADP + D-erythro-Isocitric acid => CO2 + NADPH + 2-Oxoglutarate in the cytosol. Isocitrate:NADP+ oxidoreductase (decarboxylating) (EC 1.1.1.42), encoded by LS483403_1_541.

Genes: LS483403_1_541, LS483403_1_540, LS483403_1_539